Cardiolipin Biosynthesis CL(18:1(11Z)/18:1(11Z)/20:0/20:3(8Z,11Z,14Z)) (SMP0085068, PW086086)

Organism: Caenorhabditis elegans
Category: Metabolite Pathway / Metabolic

Steps:
1. NADH + Dihydroxyacetone phosphate + Hydrogen Ion => NAD + Glycerol 3-phosphate; enzyme: Glycerol-3-phosphate dehydrogenase [NAD(+)], cytoplasmic (gpdh-2)
2. Glycerol 3-phosphate + cis-Vaccenoyl-CoA => Coenzyme A + LPA(18:1(11Z)/0:0); enzyme: Probable glycerol-3-phosphate acyltransferase, mitochondrial (acl-6)
3. LPA(18:1(11Z)/0:0) + cis-Vaccenoyl-CoA => Coenzyme A + PA(18:1(11Z)/18:1(11Z)); enzyme: Putative 1-acyl-sn-glycerol-3-phosphate acyltransferase acl-1 (acl-1)
4. Transport: PA(18:1(11Z)/18:1(11Z)) [Mitochondrial Outer Membrane] => PA(18:1(11Z)/18:1(11Z)) [Mitochondrial Inner Membrane]
5. Cytidine triphosphate + PA(18:1(11Z)/18:1(11Z)) => Pyrophosphate + CDP-DG(18:1(11Z)/18:1(11Z)); enzyme: Phosphatidate cytidylyltransferase (cdgs-1); EC 2.7.7.41
6. CDP-DG(18:1(11Z)/18:1(11Z)) + Glycerol 3-phosphate => Cytidine monophosphate + PGP(18:1(11Z)/18:1(11Z)); enzyme: CDP-diacylglycerol--glycerol-3-phosphate 3-phosphatidyltransferase (pgs-1); EC 2.7.8.5
7. Water + PGP(18:1(11Z)/18:1(11Z)) => Phosphate + PG(18:1(11Z)/18:1(11Z)); enzyme: Uncharacterized protein (F13D11.3)
8. CDP-DG(20:0/20:3(8Z,11Z,14Z)) + PG(18:1(11Z)/18:1(11Z)) => CL(18:1(11Z)/18:1(11Z)/20:0/20:3(8Z,11Z,14Z)) + Cytidine monophosphate; enzyme: Probable cardiolipin synthase (CMP-forming) (crls-1)

Linked pathways:
Glycolysis via Dihydroxyacetone phosphate

Proteins:
Probable glycerol-3-phosphate dehydrogenase 2 (gpdh-2, P34517); Probable cardiolipin synthase (CMP-forming) (crls-1, O01916); Uncharacterized protein (F13D11.3, Q19388); CDP-diacylglycerol--glycerol-3-phosphate 3-phosphatidyltransferase (pgs-1, Q9BL79); Phosphatidate cytidylyltransferase (cdgs-1, P53439); Putative 1-acyl-sn-glycerol-3-phosphate acyltransferase acl-1 (acl-1, Q93841); Probable glycerol-3-phosphate acyltransferase, mitochondrial (acl-6, Q22949)

Metabolites:
CDP-DG(18:1(11Z)/18:1(11Z)); CDP-DG(20:0/20:3(8Z,11Z,14Z)); CL(18:1(11Z)/18:1(11Z)/20:0/20:3(8Z,11Z,14Z)); Coenzyme A; Cytidine monophosphate; Cytidine triphosphate; Dihydroxyacetone phosphate; Glycerol 3-phosphate; Hydrogen Ion; LPA(18:1(11Z)/0:0); NAD; NADH; PA(18:1(11Z)/18:1(11Z)); PG(18:1(11Z)/18:1(11Z)); PGP(18:1(11Z)/18:1(11Z)); Phosphate; Pyrophosphate; Water; cis-Vaccenoyl-CoA

Description:
Cardiolipin (CL) is an important component of the inner mitochondrial membrane where it constitutes about 20% of the total lipid composition. It is essential for the optimal function of numerous enzymes that are involved in mitochondrial energy metabolism (Wikipedia). Cardiolipin biosynthesis occurs mainly in the mitochondria, but there also exists an alternative synthesis route for CDP-diacylglycerol that takes place in the endoplasmic reticulum. This second route may supplement this pathway. All membrane-localized enzymes are coloured dark green in the image. First, dihydroxyacetone phosphate (or glycerone phosphate) from glycolysis is used by the cytosolic enzyme glycerol-3-phosphate dehydrogenase [NAD(+)] to synthesize sn-glycerol 3-phosphate. Second, the mitochondrial outer membrane enzyme glycerol-3-phosphate acyltransferase esterifies an acyl-group to the sn-1 position of sn-glycerol 3-phosphate to form 1-acyl-sn-glycerol 3-phosphate (lysophosphatidic acid or LPA). Third, the enzyme 1-acyl-sn-glycerol-3-phosphate acyltransferase converts LPA into phosphatidic acid (PA or 1,2-diacyl-sn-glycerol 3-phosphate) by esterifying an acyl-group to the sn-2 position of the glycerol backbone. PA is then transferred to the inner mitochondrial membrane to continue cardiolipin synthesis. Fourth, magnesium-dependent phosphatidate cytidylyltransferase catalyzes the conversion of PA into CDP-diacylglycerol. Fifth, CDP-diacylglycerol--glycerol-3-phosphate 3-phosphatidyltransferase synthesizes phosphatidylglycerophosphate (PGP). Sixth, phosphatidylglycerophosphatase and protein-tyrosine phosphatase dephosphorylates PGP to form phosphatidylglycerol (PG). Last, cardiolipin synthase catalyzes the synthesis of cardiolipin by transferring a phosphatidyl group from a second CDP-diacylglycerol to PG.

References:
PMID 22409430, PMID 28978773, PMID 26121959, PMID 7906398, PMID 9851916, PMID 24449268